One subsystem of NP_bin_45_pep (JianfengLiu1/Biohydrogen_GEMs_iMeta), a genome-scale metabolic model of an organism or community that the file does not name: 8 reactions and 3 genes.
The model file names no subsystems; reactions are grouped by the subsystem or pathway that their identifiers have in BiGG, VMH, KEGG or MetaCyc, so a group may be only a fragment of its pathway.

1. HMEDS
   2-C-methyl-D-erythritol 2,4-cyclodiphosphate + 2 Reduced ferredoxin -> 2 Oxidized ferredoxin + H2O + Hmbpp c  (cytosol)
   Genes: NP_bin_45_GM000713

2. HMEDR
   2 H+ + Hmbpp c + NADH -> H2O + Isopentenyl diphosphate + NAD+  (cytosol)
   Genes: NP_bin_45_GM000841

3. DCPDPS
   Farnesyl diphosphate + 7 Isopentenyl diphosphate -> (E,E,E,E,E,E,E,Z,Z) Decaprenyl diphosphate + 7 Diphosphate  (cytosol)
   MetaNetX MNXR97190

4. UDPDPS2
   (E,E,E,E,E,E,E,Z,Z) Decaprenyl diphosphate + Isopentenyl diphosphate + H+ -> Diphosphate + Undecaprenyl diphosphate  (cytosol)
   Genes: NP_bin_45_GM001258
   MetaNetX MNXR105053

5. Decaprenyl synthase, EC 2.5.1.91
   Farnesyl diphosphate + 7 Isopentenyl diphosphate -> All trans Decaprenyl diphosphate + 7 Diphosphate  (cytosol)
   Rhea 27802, 27803; KEGG R09249; MetaNetX MNXR97778

6. Undecaprenyl-diphosphate synthase
   All trans Decaprenyl diphosphate + Isopentenyl diphosphate + H+ -> Diphosphate + Undecaprenyl diphosphate  (cytosol)
   Genes: NP_bin_45_GM001258
   MetaNetX MNXR105052

7. IPDPUDCT
   Geranylgeranyl diphosphate + 7 Isopentenyl diphosphate + H+ -> 7 Diphosphate + Undecaprenyl diphosphate  (cytosol)
   Genes: NP_bin_45_GM001258

8. 2C-methyl-D-erythritol 2,4 cyclodiphosphate dehydratase
   2-C-methyl-D-erythritol 2,4-cyclodiphosphate + H+ -> 1-hydroxy-2-methyl-2-(E)-butenyl 4-diphosphate + H2O  (cytosol)
   MetaNetX MNXR101447

Genes: NP_bin_45_GM000841, NP_bin_45_GM000713, NP_bin_45_GM001258

Subsystem: Polyprenyl Metabolism